A KEGG organism pathway
Organism: Paenibacillus sp. FSL R5-0345 (Prokaryotes > Bacteria > Bacilli > Paenibacillus)
The steps and any description are KEGG's general ones. This genome's genes are matched to them by orthology.

## Reaction sequence 1
(1) Phosphatidate => CDP-diacylglycerol. CTP + Phosphatidate <=> Diphosphate + CDP-diacylglycerol (R01799, EC 2.7.7.41). Catalysed by phosphatidate cytidylyltransferase: R50345_30000, R50345_18660.
(2) CDP-diacylglycerol => Phosphatidylserine. CDP-diacylglycerol + L-Serine <=> CMP + Phosphatidylserine (R01800, EC 2.7.8.8). Catalysed by CDP-diacylglycerol---serine O-phosphatidyltransferase: R50345_09335, R50345_28045.
(3) Phosphatidylserine => Phosphatidylethanolamine. Phosphatidylserine <=> Phosphatidylethanolamine + CO2 (R02055, EC 4.1.1.65). Catalysed by phosphatidylserine decarboxylase: R50345_25470.

## Further reactions
- 1,2-Diacyl-sn-glycerol => Phosphatidate. ATP + 1,2-Diacyl-sn-glycerol <=> ADP + Phosphatidate (R02240, EC 2.7.1.107). Catalysed by diacylglycerol kinase (ATP): R50345_03345.
- sn-Glycero-3-phosphocholine => sn-Glycerol 3-phosphate + Choline. sn-Glycero-3-phosphocholine + H2O <=> Choline + sn-Glycerol 3-phosphate (R01030, EC 3.1.4.46). Catalysed by glycerophosphoryl diester phosphodiesterase: R50345_10650, R50345_05270, R50345_15315, R50345_28150.
- sn-Glycerol 3-phosphate <=> Glycerone phosphate. sn-Glycerol 3-phosphate + NAD+ <=> Glycerone phosphate + NADH + H+ (R00842, EC 1.1.1.94). Catalysed by glycerol-3-phosphate dehydrogenase (NAD(P)+): gpsA (R50345_20840).
- 1-Acyl-sn-glycerol 3-phosphate => Phosphatidate. Phosphatidate + CoA <=> 1-Acyl-sn-glycerol 3-phosphate + Acyl-CoA (R02241, EC 2.3.1.51). Catalysed by 1-acyl-sn-glycerol-3-phosphate acyltransferase: R50345_20860.
- sn-Glycerol 1-phosphate => Heptaprenylglyceryl phosphate. sn-Glycerol 1-phosphate + all-trans-Heptaprenyl diphosphate <=> Heptaprenylglyceryl phosphate + Diphosphate (R12699, EC 2.5.1.-). Catalysed by heptaprenylglyceryl phosphate synthase: R50345_28145.
- Heptaprenylglycerol => Diacetylheptaprenylglycerol. Heptaprenylglycerol + 2 Acetyl-CoA <=> Diacetylheptaprenylglycerol + 2 CoA (R12701, EC 2.3.1.-). Catalysed by heptaprenylglycerol acetyltransferase: R50345_00785.
- sn-Glycerol 3-phosphate <=> Glycerone phosphate. sn-Glycerol 3-phosphate + NADP+ <=> Glycerone phosphate + NADPH + H+ (R00844, EC 1.1.1.94). Catalysed by glycerol-3-phosphate dehydrogenase (NAD(P)+): gpsA.
- sn-Glycerol 3-phosphate => 1-Acyl-sn-glycerol 3-phosphate. Acyl phosphate + sn-Glycerol 3-phosphate <=> 1-Acyl-sn-glycerol 3-phosphate + Orthophosphate (R12241, EC 2.3.1.275). Catalysed by acyl phosphate:glycerol-3-phosphate acyltransferase: R50345_17880, R50345_20845.
- sn-Glycero-3-phosphoethanolamine => Ethanolamine + sn-Glycerol 3-phosphate. sn-Glycero-3-phosphoethanolamine + H2O <=> Ethanolamine + sn-Glycerol 3-phosphate (R01470, EC 3.1.4.46). Catalysed by glycerophosphoryl diester phosphodiesterase: R50345_10650, R50345_05270, R50345_15315, R50345_28150.
- CDP-diacylglycerol => Phosphatidylglycerophosphate. CDP-diacylglycerol + sn-Glycerol 3-phosphate <=> CMP + Phosphatidylglycerophosphate (R01801, EC 2.7.8.5). Catalysed by CDP-diacylglycerol---glycerol-3-phosphate 3-phosphatidyltransferase: R50345_18480.
- CDP-diacylglycerol + Phosphatidylglycerol => Cardiolipin. Phosphatidylglycerol + CDP-diacylglycerol <=> Cardiolipin + CMP (R02030, EC 2.7.8.41). Catalysed by cardiolipin synthase (CMP-forming): R50345_19265.
- Phosphatidylglycerol => Cardiolipin. 2 Phosphatidylglycerol <=> Cardiolipin + Glycerol (R07390, EC 2.7.8.-). Catalysed by cardiolipin synthase A/B: R50345_28940, R50345_04755, R50345_11255.

The pathway described above: Glycerophospholipid metabolism - Paenibacillus sp. FSL R5-0345
KEGG pathway paef00564
Class: Metabolism > Lipid metabolism

## Modules complete in this genome
- Phosphatidylethanolamine (PE) biosynthesis, PA => PS => PE (M00093)
